Collinsella_aerofaciens (ChildrenGutMicrobialGEMs): Alanine, aspartate and glutamate metabolism
Organism: Collinsella aerofaciens
10 reactions.

- H2O + L-Aspartate + O2 -> NH3 + Oxaloacetate + H2O2 in the cyrosol. L-Aspartic acid:oxygen oxidoreductase (deaminating) (EC 1.4.3.16), no gene assigned.
- L-Aspartate + 2-Oxoglutarate <-> L-Glutamate + Oxaloacetate in the cyrosol. L-Aspartate:2-oxoglutarate aminotransferase (EC 2.6.1.1), no gene assigned.
- ATP + NH3 + L-Glutamate -> H+ + ADP + Phosphate + L-Glutamine in the cyrosol. L-Glutamate:ammonia ligase (ADP-forming) (EC 6.3.1.2), no gene assigned.
- D-fructose-6-phosphate + L-Glutamine <-> L-Glutamate + D-Glucosamine phosphate in the cyrosol. L-Glutamine:D-fructose-6-phosphate aminotransferase (hexose (EC 2.6.1.16), no gene assigned.
- NADP + 2 L-Glutamate <-> H+ + NADPH + L-Glutamine + 2-Oxoglutarate in the cyrosol. L-Glutamate:NADP+ oxidoreductase (transaminating) (EC 1.4.1.13), no gene assigned.
- H2O + NADP + L-Glutamate <-> H+ + NADPH + NH3 + 2-Oxoglutarate in the cyrosol. L-Glutamate:NADP+ oxidoreductase (deaminating) (EC 1.4.1.3), no gene assigned.
- ATP + H2O + L-Aspartate + L-Glutamine -> PPi + L-Glutamate + AMP + L-Asparagine in the cyrosol. L-aspartate:L-glutamine amido-ligase (AMP-forming) (EC 6.3.5.4), no gene assigned.
- ATP + L-Aspartate + Citrulline <-> PPi + L-Argininosuccinate + AMP in the cyrosol. L-Citrulline:L-aspartate ligase (AMP-forming) (EC 6.3.4.5), no gene assigned.
- L-Argininosuccinate <-> Fumarate + L-Arginine in the cyrosol. N-(L-Argininosuccinate) arginie-lyase (EC 4.3.2.1), no gene assigned.
- H+ + NADH + Pyruvate + NH3 -> H2O + L-Alanine + NAD in the cyrosol. L-Alanine:NAD+ oxidoreductase (deaminating) (EC 1.4.1.1), encoded by unknown gene.